One subsystem of bg11-EX_photon_e159.35-EX_no3_e0.08-no_N_3d_28Context_Model (extrevaro/e-merlin), a genome-scale metabolic model of an organism or community that the file does not name: 25 reactions and 7 genes.
The model file names no subsystems; reactions are grouped by the subsystem or pathway that their identifiers have in BiGG, VMH, KEGG or MetaCyc, so a group may be only a fragment of its pathway.

reaction | equation | compartment | EC | gene rule | PMID
Glycerol 3 phosphate dehydrogenase  NAD | H+ + NADH + Dihydroxyacetone phosphate <=> NAD+ + Glycerol 3-phosphate | cytosol | 1.1.1.8, 1.1.1.94 | SGL_RS04330 | -
Glycerol-3-phosphate acyltransferase (C16:0) | Palmitoyl-ACP (n-C16:0ACP) + Glycerol 3-phosphate => Acyl carrier protein + 1-hexadecanoyl-sn-glycerol 3-phosphate | cytosol | 2.3.1.15 | SGL_RS04070 or SGL_RS09225 | -
1-hexadecanoyl-sn-glycerol 3-phosphate O-acyltransferase (n-C16:0) | Palmitoyl-ACP (n-C16:0ACP) + 1-hexadecanoyl-sn-glycerol 3-phosphate => Acyl carrier protein + 1,2-dihexadecanoyl-sn-glycerol 3-phosphate | cytosol | 2.3.1.51 | SGL_RS12400 | -
CDP-diacylglycerol synthetase (n-C16:0) | H+ + 1,2-dihexadecanoyl-sn-glycerol 3-phosphate + CTP C9H12N3O14P3 => Diphosphate + CDP-1,2-dihexadecanoylglycerol | cytosol | 2.7.7.41 | SGL_RS07110 | -
Phosphatidylglycerol synthase (n-C16:0) | CDP-1,2-dihexadecanoylglycerol + Glycerol 3-phosphate => H+ + CMP C9H12N3O8P + Phosphatidylglycerophosphate (dihexadecanoyl, n-C16:0) | cytosol | 2.7.8.5 | SGL_RS11680 | -
Phosphatidylglycerol phosphate phosphatase (n-C16:0) | H2O + Phosphatidylglycerophosphate (dihexadecanoyl, n-C16:0) => Phosphate + Phosphatidylglycerol (dihexadecanoyl, n-C16:0) | cytosol | 3.1.3.27 | - | -
Phosphatidate phosphatase (n-C16:0) | H2O + 1,2-dihexadecanoyl-sn-glycerol 3-phosphate => Phosphate + 1,2-Diacyl-sn-glycerol (dihexadecanoyl, n-C16:0) | cytosol | 3.1.3.4 | SGL_RS14980 | -
Glycerol-3-phosphate acyltransferase (C16:1) | Cis-hexadec-9-enoyl-[acyl-carrier protein] (n-C16:1) + Glycerol 3-phosphate => Acyl carrier protein + 1-hexadec-9-enoyl-sn-glycerol 3-phosphate | cytosol | 2.3.1.15 | SGL_RS04070 or SGL_RS09225 | -
1-hexadec-7-enoyl-sn-glycerol 3-phosphate O-acyltransferase (n-C16:1) | Cis-hexadec-9-enoyl-[acyl-carrier protein] (n-C16:1) + 1-hexadec-9-enoyl-sn-glycerol 3-phosphate => Acyl carrier protein + 1,2-dihexadec-9-enoyl-sn-glycerol 3-phosphate | cytosol | 2.3.1.51 | SGL_RS12400 | -
CDP-diacylglycerol synthetase (n-C16:1) | H+ + 1,2-dihexadec-9-enoyl-sn-glycerol 3-phosphate + CTP C9H12N3O14P3 => Diphosphate + CDP-1,2-dihexadec-9-enoylglycerol | cytosol | 2.7.7.41 | SGL_RS07110 | -
Phosphatidylglycerol synthase (n-C16:1) | CDP-1,2-dihexadec-9-enoylglycerol + Glycerol 3-phosphate => H+ + CMP C9H12N3O8P + Phosphatidylglycerophosphate (dihexadec-9-enoyl, n-C16:1) | cytosol | 2.7.8.5 | SGL_RS11680 | -
Phosphatidylglycerol phosphate phosphatase (n-C16:1) | H2O + Phosphatidylglycerophosphate (dihexadec-9-enoyl, n-C16:1) => Phosphate + Phosphatidylglycerol (dihexadec-9-enoyl, n-C16:1) | cytosol | 3.1.3.27 | - | -
Phosphatidate phosphatase (n-C16:1) | H2O + 1,2-dihexadec-9-enoyl-sn-glycerol 3-phosphate => Phosphate + 1,2-Diacyl-sn-glycerol (dihexadec-9-enoyl, n-C16:1) | cytosol | - | SGL_RS14980 | -
Glycerol-3-phosphate acyltransferase (C18:0) | Octadecanoyl-ACP (n-C18:0ACP) + Glycerol 3-phosphate => Acyl carrier protein + 1-octadecanoyl-sn-glycerol 3-phosphate | cytosol | 2.3.1.15 | SGL_RS04070 or SGL_RS09225 | -
1-octadecanoyl-sn-glycerol 3-phosphate O-acyltransferase (n-C18:0) | 1-octadecanoyl-sn-glycerol 3-phosphate + Octadecanoyl-ACP (n-C18:0ACP) => Acyl carrier protein + 1,2-dioctadecanoyl-sn-glycerol 3-phosphate | cytosol | 2.3.1.51 | SGL_RS12400 | -
CDP-diacylglycerol synthetase (n-C18:0) | H+ + 1,2-dioctadecanoyl-sn-glycerol 3-phosphate + CTP C9H12N3O14P3 => Diphosphate + CDP-1,2-dioctadecanoylglycerol | cytosol | 2.7.7.41 | SGL_RS07110 | -
Phosphatidylglycerol synthase (n-C18:0) | CDP-1,2-dioctadecanoylglycerol + Glycerol 3-phosphate => H+ + CMP C9H12N3O8P + Phosphatidylglycerophosphate (dioctadecanoyl, n-C18:0) | cytosol | 2.7.8.5 | SGL_RS11680 | -
Phosphatidylglycerol phosphate phosphatase (n-C18:0) | H2O + Phosphatidylglycerophosphate (dioctadecanoyl, n-C18:0) => Phosphate + Phosphatidylglycerol (dioctadecanoyl, n-C18:0) | cytosol | 3.1.3.27 | - | -
Phosphatidate phosphatase (n-C18:0) | H2O + 1,2-dioctadecanoyl-sn-glycerol 3-phosphate => Phosphate + 1,2-Diacyl-sn-glycerol (dioctadecanoyl, n-C18:0) | cytosol | - | SGL_RS14980 | -
Glycerol-3-phosphate acyltransferase (C18:1) | Cis-octadec-11-enoyl-[acyl-carrier protein] (n-C18:1) + Glycerol 3-phosphate => Acyl carrier protein + 1-octadec-11-enoyl-sn-glycerol 3-phosphate | cytosol | 2.3.1.15 | SGL_RS04070 or SGL_RS09225 | -
1-octadec-7-enoyl-sn-glycerol 3-phosphate O-acyltransferase (n-C18:1) | 1-octadec-11-enoyl-sn-glycerol 3-phosphate + Cis-octadec-11-enoyl-[acyl-carrier protein] (n-C18:1) => Acyl carrier protein + 1,2-dioctadec-11-enoyl-sn-glycerol 3-phosphate | cytosol | 2.3.1.51 | SGL_RS12400 | -
CDP-diacylglycerol synthetase (n-C18:1) | H+ + 1,2-dioctadec-11-enoyl-sn-glycerol 3-phosphate + CTP C9H12N3O14P3 => Diphosphate + CDP-1,2-dioctadec-11-enoylglycerol | cytosol | 2.7.7.41 | SGL_RS07110 | -
Phosphatidylglycerol synthase (n-C18:1) | CDP-1,2-dioctadec-11-enoylglycerol + Glycerol 3-phosphate => H+ + CMP C9H12N3O8P + Phosphatidylglycerophosphate (dioctadec-11-enoyl, n-C18:1) | cytosol | 2.7.8.5 | SGL_RS11680 | -
Phosphatidylglycerol phosphate phosphatase (n-C18:1) | H2O + Phosphatidylglycerophosphate (dioctadec-11-enoyl, n-C18:1) => Phosphate + Phosphatidylglycerol (dioctadec-11-enoyl, n-C18:1) | cytosol | 3.1.3.27 | - | -
Phosphatidate phosphatase (n-C18:1) | H2O + 1,2-dioctadec-11-enoyl-sn-glycerol 3-phosphate => Phosphate + 1,2-Diacyl-sn-glycerol (dioctadec-11-enoyl, n-C18:1) | cytosol | - | SGL_RS14980 | -

Subsystem: Glycerophospholipid metabolism